Pyruvate metabolism in Saccharomyces cerevisiae S288C
Subsystem of The Consensus Genome-Scale Metabolic Model of Yeast (hongzhonglu/digital_cell_course), a genome-scale metabolic model of Saccharomyces cerevisiae S288C. It holds 10 reactions and 12 genes.

1. acetyl-CoA synthetase (r_0112), EC 6.2.1.1
   acetate + ATP + CoA -> acetyl-CoA + AMP + diphosphate  (cytoplasm)
   Genes: ACS1 [YAL054C] or ACS2 [YLR153C]
   Evidence: PMID 8910545

2. acetyl-CoA synthetase nuclear (r_0114), EC 6.2.1.1
   acetate + ATP + CoA -> acetyl-CoA + AMP + diphosphate  (nucleus)
   Genes: ACS2 [YLR153C]
   Evidence: PMID 16857587

3. homocitrate synthase (r_0543), EC 2.3.3.14
   2-oxoglutarate + acetyl-CoA + H2O -> CoA + H+ + homocitrate  (nucleus)
   Genes: LYS21 [YDL131W] or LYS20 [YDL182W]
   Note: MetaNetX ID curated (PR #220)

4. aldehyde dehydrogenase (acetylaldehyde, NADP) (r_0175), EC 1.2.1.5
   acetaldehyde + H2O + NADP(+) -> acetate + 2 H+ + NADPH  (mitochondrion)
   Genes: ALD5 [YER073W] or ALD4 [YOR374W]
   Evidence: PMID 15256563

5. lactoylglutathione lyase (r_0697), EC 4.4.1.5
   glutathione + methylglyoxal -> (R)-S-lactoylglutathione  (cytoplasm)
   Genes: GLO1 [YML004C]

6. malic enzyme (NAD) (r_0718), EC 1.1.1.38
   (S)-malate + NAD -> CO2 + NADH + pyruvate  (mitochondrion)
   Genes: MAE1 [YKL029C]
   Evidence: PMID 9603875, 15491864, 22851014

7. (R)-2-hydroxyglutarate:pyruvate oxidoreductase (r_4755), EC 1.1.99.40
   pyruvate + 2-hydroxyglutarate -> (R)-lactate + 2-oxoglutarate  (mitochondrion)
   Genes: DLD2 [YDL178W] or DLD3 [YEL071W]

8. homocitrate synthase (r_1838), EC 2.3.3.14
   2-oxoglutarate + acetyl-CoA + H2O -> CoA + H+ + homocitrate  (mitochondrion)
   Genes: LYS21 [YDL131W] or LYS20 [YDL182W]
   Note: MetaNetX ID curated (PR #220)

9. malic enzyme (NADP) (r_0719), EC 1.1.1.38
   (S)-malate + NADP(+) -> CO2 + NADPH + pyruvate  (mitochondrion)
   Genes: MAE1 [YKL029C]
   Evidence: PMID 9603875, 15491864, 22851014

10. pyruvate carboxylase (r_0958), EC 6.4.1.1
   ATP + bicarbonate + pyruvate -> ADP + H+ + oxaloacetate + phosphate  (cytoplasm)
   Genes: PYC2 [YBR218C] or PYC1 [YGL062W]

Genes: ACS1, ACS2, ALD5, ALD4, LYS21, LYS20, GLO1, MAE1, PYC2, PYC1, DLD2, DLD3